Peptide metabolism in Acinetobacter baumannii TYTH 1
Subsystem of AGORA2 Acinetobacter baumannii TYTH 1, a genome-scale metabolic model of Acinetobacter baumannii TYTH 1, version 2.01. It holds 18 reactions and 6 genes.

1. Hydrolysis of L-alanyl-L-aspartate, EC 3.4.11.23
   L-alanyl-L-aspartate + H2O ⇌ L-alanine + L-aspartate  (cytosol)
   Genes: (M3Q_RS12145 or M3Q_RS14110) or M3Q_RS02490 or (M3Q_RS14265 or M3Q_RS12820) or M3Q_RS13840
   MetaNetX MNXR63966

2. Hydrolysis of L-alanyl-L-glutamine, EC 3.4.11.23
   L-alanyl-L-glutamine + H2O ⇌ L-alanine + L-glutamine  (cytosol)
   Genes: (M3Q_RS14110 or M3Q_RS12145) or M3Q_RS02490 or (M3Q_RS12820 or M3Q_RS14265) or M3Q_RS13840
   MetaNetX MNXR63967

3. Hydrolysis of L-alanyl-L-glutamate, EC 3.4.11.23
   L-alanyl-L-glutamate + H2O ⇌ L-alanine + L-glutamate  (cytosol)
   Genes: (M3Q_RS14110 or M3Q_RS12145) or M3Q_RS02490 or (M3Q_RS14265 or M3Q_RS12820) or M3Q_RS13840
   MetaNetX MNXR46338

4. Hydrolysis of L-alanylglycine, EC 3.4.11.23
   L-alanylglycine + H2O ⇌ L-alanine + Glycine  (cytosol)
   Genes: (M3Q_RS14110 or M3Q_RS12145) or M3Q_RS02490 or (M3Q_RS12820 or M3Q_RS14265) or M3Q_RS13840
   MetaNetX MNXR63968

5. Hydrolysis of L-alanyl-L-histidine, EC 3.4.11.23
   L-alanyl-L-histidine + H2O ⇌ L-alanine + L-histidine  (cytosol)
   Genes: (M3Q_RS12145 or M3Q_RS14110) or M3Q_RS02490 or (M3Q_RS12820 or M3Q_RS14265) or M3Q_RS13840
   MetaNetX MNXR63969

6. Hydrolysis of L-alanyl-L-leucine, EC 3.4.11.23
   L-alanyl-L-leucine + H2O ⇌ L-alanine + L-leucine  (cytosol)
   Genes: (M3Q_RS14110 or M3Q_RS12145) or M3Q_RS02490 or (M3Q_RS12820 or M3Q_RS14265) or M3Q_RS13840
   MetaNetX MNXR14387

7. Hydrolysis of L-alanyl-L-threonine, EC 3.4.11.23
   L-alanyl-L-threonine + H2O ⇌ L-alanine + L-threonine  (cytosol)
   Genes: (M3Q_RS14110 or M3Q_RS12145) or M3Q_RS02490 or (M3Q_RS14265 or M3Q_RS12820) or M3Q_RS13840
   MetaNetX MNXR80879

8. Hydrolysis of L-methionyl-L-alanine, EC 3.4.11.23
   H2O + L-methionyl-L-alanine ⇌ L-alanine + L-methionine  (cytosol)
   Genes: (M3Q_RS14110 or M3Q_RS12145) or M3Q_RS02490 or (M3Q_RS12820 or M3Q_RS14265) or M3Q_RS13840
   MetaNetX MNXR80876

9. Hydrolysis of Glycyl-L-methionine, EC 3.4.11.23
   Glycyl-L-methionine + H2O ⇌ Glycine + L-methionine  (cytosol)
   Genes: (M3Q_RS12145 or M3Q_RS14110) or M3Q_RS02490 or (M3Q_RS12820 or M3Q_RS14265) or M3Q_RS13840
   MetaNetX MNXR63965

10. Hydrolysis of Glycyl-L-asparagine, EC 3.4.11.23
   Glycyl-L-asparagine + H2O ⇌ L-asparagine + Glycine  (cytosol)
   Genes: (M3Q_RS14110 or M3Q_RS12145) or M3Q_RS02490 or (M3Q_RS14265 or M3Q_RS12820) or M3Q_RS13840
   MetaNetX MNXR63971

11. Hydrolysis of Glycyl-L-aspartate, EC 3.4.11.23
   Glycyl-L-aspartate + H2O ⇌ L-aspartate + Glycine  (cytosol)
   Genes: (M3Q_RS14110 or M3Q_RS12145) or M3Q_RS02490 or (M3Q_RS12820 or M3Q_RS14265) or M3Q_RS13840
   MetaNetX MNXR63975

12. Hydrolysis of Glycyl-L-glutamine, EC 3.4.11.23
   Glycyl-L-glutamine + H2O ⇌ L-glutamine + Glycine  (cytosol)
   Genes: (M3Q_RS14110 or M3Q_RS12145) or M3Q_RS02490 or (M3Q_RS14265 or M3Q_RS12820) or M3Q_RS13840
   MetaNetX MNXR63972

13. Hydrolysis of Glycyl-L-glutamate, EC 3.4.11.23
   Glycyl-L-glutamate + H2O ⇌ L-glutamate + Glycine  (cytosol)
   Genes: (M3Q_RS14110 or M3Q_RS12145) or M3Q_RS02490 or (M3Q_RS12820 or M3Q_RS14265) or M3Q_RS13840
   MetaNetX MNXR63973

14. Hydrolysis of Glycylleucine, EC 3.4.11.2
   Glycylleucine + H2O ⇌ Glycine + L-leucine  (cytosol)
   Genes: (M3Q_RS12145 or M3Q_RS14110) or M3Q_RS02490 or (M3Q_RS14265 or M3Q_RS12820) or M3Q_RS13840
   MetaNetX MNXR100349

15. Hydrolysis of Glycylphenylalanine, EC 3.4.11.2
   Glycylphenylalanine + H2O ⇌ Glycine + L-phenylalanine  (cytosol)
   Genes: (M3Q_RS12145 or M3Q_RS14110) or M3Q_RS02490 or (M3Q_RS14265 or M3Q_RS12820) or M3Q_RS13840
   MetaNetX MNXR100357

16. Hydrolysis of Prolylglycine, EC 3.4.13.18
   Glycylproline + H2O ⇌ Glycine + L-proline  (cytosol)
   Genes: (M3Q_RS12145 or M3Q_RS14110) or M3Q_RS02490 or (M3Q_RS14265 or M3Q_RS12820) or M3Q_RS13840
   MetaNetX MNXR100360

17. Hydrolysis of Glycyl-L-tyrosine, EC 3.4.11.23
   Glycyl-L-tyrosine + H2O ⇌ Glycine + L-tyrosine  (cytosol)
   Genes: (M3Q_RS12145 or M3Q_RS14110) or M3Q_RS02490 or (M3Q_RS14265 or M3Q_RS12820) or M3Q_RS13840
   MetaNetX MNXR29607

18. Gly-Cys aminopeptidase
   Gly-Cys + H2O → L-cysteine + Glycine  (cytosol)
   Genes: (M3Q_RS14110 or M3Q_RS12145) or M3Q_RS02490 or (M3Q_RS14265 or M3Q_RS12820) or M3Q_RS13840
   MetaNetX MNXR29604

Genes: M3Q_RS12145, M3Q_RS14110, M3Q_RS02490, M3Q_RS14265, M3Q_RS12820, M3Q_RS13840